One subsystem of P2_D4 (Mvgnu/glyclact), a genome-scale metabolic model of an organism or community that the file does not name: 4 reactions and 3 genes.
The model file names no subsystems; reactions are grouped by the subsystem or pathway that their identifiers have in BiGG, VMH, KEGG or MetaCyc, so a group may be only a fragment of its pathway.

1. 6-phospho-beta-galactosidase
   H2O + Lactose-6-phosphate ⇌ D-Galactose 6-phosphate + Beta-D-Glucose  (cytosol)
   Genes: EOLJMFIJ_02619

2. Alpha-D-Glucose 1-epimerase
   D-Glucose ⇌ Beta-D-Glucose  (cytosol)

3. Acetolactate decarboxylase, EC 4.1.1.5
   (S)-2-Acetolactate + H+ → R Acetoin + CO2  (cytosol)
   Genes: EOLJMFIJ_03228
   Rhea 21580, 21581; KEGG R02948; MetaNetX MNXR95270

4. Catechol oxygen 2 3-oxidoreductasedecyclizing
   Catechol + O2 → 2-Hydroxymuconate semialdehyde  (cytosol)
   Genes: EOLJMFIJ_00352

Genes: EOLJMFIJ_02619, EOLJMFIJ_03228, EOLJMFIJ_00352

Subsystem: Carbohydrate Metabolism